Organism: Saccharomyces cerevisiae S288C
Source: YMDB

## Reactions of these enzymes among the pathway's metabolites
1. PA(14:1(9Z)/18:0) + Hydrogen Ion + Cytidine triphosphate => Pyrophosphate + CDP-DG(14:1(9Z)/18:0); enzyme: Phosphatidate cytidylyltransferase (CDS1), Phosphatidate cytidylyltransferase, mitochondrial (TAM41)
2. CDP-DG(14:1(9Z)/18:0) + Glycerol 3-phosphate => PGP(14:1(9Z)/18:0) + Hydrogen Ion + Cytidine monophosphate; enzyme: CDP-diacylglycerol--glycerol-3-phosphate 3-phosphatidyltransferase (PGS1)
3. PGP(14:1(9Z)/18:0) + Water => Phosphate + PG(14:1(9Z)/18:0); enzyme: Phosphatidylglycerophosphatase GEP4, mitochondrial (GEP4)
4. PG(14:1(9Z)/18:0) + CDP-DG(14:1(9Z)/18:0) => Cytidine monophosphate + Hydrogen Ion + CL(14:1(9Z)/18:0/14:1(9Z)/18:0); enzyme: Cardiolipin synthase (CRD1)
5. CL(14:1(9Z)/18:0/14:1(9Z)/18:0) => 1-MLCL(0:0/16:0/16:0/16:0); enzyme: Cld1p (N1P9W4)
6. 2-MLCL(16:0/16:0/16:0/0:0) => CL(14:1(9Z)/18:0/14:1(9Z)/18:0); enzyme: Taz1p (N1NWI7)

## Proteins
Probable 1-acyl-sn-glycerol-3-phosphate acyltransferase (SLC1, YDL052C, P33333); Glycerol-3-phosphate O-acyltransferase 1 (GPT1, YBL011W, P32784); Glycerol-3-phosphate O-acyltransferase 2 (GPT2, YKR067W, P36148); Lysophospholipid acyltransferase (ALE1, YOR175C, Q08548); CDP-diacylglycerol--glycerol-3-phosphate 3-phosphatidyltransferase (PGS1, YCL004W, P25578); Phosphatidate cytidylyltransferase (CDS1, YBR029C, P38221); Cardiolipin synthase (CRD1, YDL142C, Q07560); Lipase 5 (TGL5, YOR081C, Q12043); Lipase 4 (TGL4, YKR089C, P36165); Phosphatidylglycerophosphatase GEP4, mitochondrial (GEP4, YHR100C, P38812); Taz1p (N1NWI7); Cld1p (N1P9W4); Mitochondrial distribution and morphology protein 35 (MDM35, YKL053C-A, O60200); Mitochondrial distribution and morphology protein 10 (MDM10, YAL010C, P18409); Maintenance of mitochondrial morphology protein 1 (MMM1, YLL006W, P41800); Mitochondrial distribution and morphology protein 34 (MDM34, YGL219C, P53083); Phosphatidate cytidylyltransferase, mitochondrial (TAM41, YGR046W, P53230); Protein UPS1, mitochondrial (UPS1, YLR193C, Q05776); Lysophosphatidic acid:oleoyl-CoA acyltransferase 1 (LOA1, YPR139C, Q06508); Mitochondrial distribution and morphology protein 12 (MDM12, YOL009C, Q92328)

## Metabolites
Coenzyme A; Glycerol 3-phosphate; Pyrophosphate; LPA(16:0/0:0); Cytidine triphosphate; Palmityl-CoA; Dihydroxyacetone phosphate; Cytidine monophosphate; NADPH; NADP; hexadec-2-enoyl-CoA; palmitoyl-CoA; hydron; water; phosphate; PA(16:0/16:1(9Z)); CL(14:1(9Z)/18:0/14:1(9Z)/18:0); 1-MLCL(0:0/16:0/16:0/16:0); 2-MLCL(16:0/16:0/16:0/0:0); CDP-DG(14:1(9Z)/18:0); PA(14:1(9Z)/18:0); PGP(14:1(9Z)/18:0); PG(14:1(9Z)/18:0); Glycerone phosphate

Pathway: Cardiolipin Biosynthesis CL(14:1(9Z)/18:0/14:1(9Z)/18:0) (PW011268)